One subsystem of AGORA2 Salmonella enterica subsp enterica serovar Anatum str 06 0532, a genome-scale metabolic model of Salmonella enterica subsp enterica serovar Anatum str 06 0532, version 2.01: 28 reactions and 29 genes.

- chorismate + L-glutamine → 4-amino-4-deoxychorismate + L-glutamate in the cytosol. 4-amino-4-deoxychorismate synthase (EC 2.6.1.85), encoded by 1328326.3.2462_21.peg or 1328326.3.3249_22.peg. MetaNetX MNXR30623.
- 4-amino-4-deoxychorismate → 4-Aminobenzoate + proton + Pyruvate in the cytosol. 4-aminobenzoate synthase (EC 4.1.3.38), encoded by 1328326.3.3788.peg. MetaNetX MNXR467.
- 2-Amino-4-hydroxy-6-hydroxymethyl-7,8-dihydropteridine + 4-Aminobenzoate → Dihydropteroate + Water in the cytosol. dihydropteroate synthase (EC 2.5.1.15), encoded by (WP_023243849.1 or L089_RS0106350) or WP_000445191.1. MetaNetX MNXR1587.
- ATP + Dihydropteroate + L-glutamate → ADP + 7,8-Dihydrofolate + proton + hydrogenphosphate in the cytosol. dihydrofolate synthase (EC 6.3.2.12), encoded by 1328326.3.1364_11_19.peg. MetaNetX MNXR32670.
- 7,8-Dihydrofolate + Nicotinamide adenine dinucleotide phosphate ⇌ Folate + Nicotinamide adenine dinucleotide phosphate - reduced in the cytosol. dihydrofolate reductase (EC 1.5.1.3), encoded by L089_RS0108680 or WP_000624379.1. MetaNetX MNXR2269.
- 7,8-Dihydrofolate + proton + Nicotinamide adenine dinucleotide phosphate - reduced ⇌ Nicotinamide adenine dinucleotide phosphate + 5,6,7,8-Tetrahydrofolate in the cytosol. Dihydrofolate Reductase (EC 1.5.1.3), encoded by 1328326.3.1749_12.peg. Rhea 15012; KEGG R00939; MetaNetX MNXR97401.
- 5-formyltetrahydrofolate(2-) + L-glutamate ⇌ proton + N-Formyl-L-glutamate + 5,6,7,8-Tetrahydrofolate in the cytosol. 5-Formyltetrahydrofolate:L-glutamate N-formiminotransferase, encoded by L089_RS0100060 or WP_023243620.1.
- ATP + L-glutamate + 5,6,7,8-Tetrahydrofolate → ADP + proton + hydrogenphosphate + Tetrahydrofolyl-[Glu](2) in the cytosol. TetrahydrofolateL-glutamate gamma-ligase (ADP-forming) (EC 6.3.2.17), encoded by 1328326.3.1364_11_19.peg. MetaNetX MNXR82872.
- 5-Formiminotetrahydrofolate + L-glutamate ⇌ N-Formimidoyl-L-glutamate + proton + 5,6,7,8-Tetrahydrofolate in the cytosol. Glutamate formiminotransferase (EC 2.1.2.5) @ Glutamate formyltransferase, encoded by L089_RS0100060 or WP_023243620.1. MetaNetX MNXR32839.
- Glycine + Nicotinamide adenine dinucleotide + 5,6,7,8-Tetrahydrofolate → Carbon dioxide + 5,10-Methylenetetrahydrofolate + Nicotinamide adenine dinucleotide - reduced + Ammonium in the cytosol. Glycine Cleavage System (EC 2.1.2.10), encoded by WP_001266937.1 or (L089_RS0115400 or WP_001028589.1). MetaNetX MNXR83036.
- 5-Methyltetrahydrofolate + Nicotinamide adenine dinucleotide phosphate ⇌ 2 proton + 5,10-Methylenetetrahydrofolate + Nicotinamide adenine dinucleotide phosphate - reduced in the cytosol. methylenetetrahydrofolate reductase NADPH2 (EC 1.5.1.20), encoded by L089_RS0102005 or WP_000007508.1. MetaNetX MNXR3645.
- 5,10-Methylenetetrahydrofolate + Nicotinamide adenine dinucleotide phosphate ⇌ 5,10-Methenyltetrahydrofolate + Nicotinamide adenine dinucleotide phosphate - reduced in the cytosol. Methylenetetrahydrofolate Dehydrogenase (NADP) (EC 1.5.1.5), encoded by L089_RS0113920 and L089_RS0113920. Rhea 22815; KEGG R01220; MetaNetX MNXR101749.
- 5-formyltetrahydrofolate(2-) + proton ⇌ Water + 5,10-Methenyltetrahydrofolate in the cytosol. aminomethyltransferase, encoded by L089_RS0115400 or WP_001028589.1. MetaNetX MNXR2272.
- Water + 5,10-Methenyltetrahydrofolate ⇌ 10-Formyltetrahydrofolate + proton in the cytosol. Methenyltetrahydrofolate Cyclohydrolase (EC 3.5.4.9), encoded by L089_RS0113920 and L089_RS0113920. Rhea 23703; KEGG R01655; MetaNetX MNXR101748.
- 10-Formyltetrahydrofolate + ATP + 4 L-glutamate → 10-formyltetrahydrofolate-[Glu](5) + ADP + 3 Water + proton + hydrogenphosphate in the cytosol. Folylpolyglutamate Synthetase (10Fthf) (EC 6.3.2.17), encoded by L089_RS0106835 and L089_RS0106835. MetaNetX MNXR81305.
- 10-Formyltetrahydrofolate + Water → Formate + proton + 5,6,7,8-Tetrahydrofolate in the cytosol. formyltetrahydrofolate deformylase (EC 3.5.1.10), encoded by WP_001191156.1 or L089_RS0116555. MetaNetX MNXR2317.
- N2-Formyl-N1-(5-phospho-D-ribosyl)glycinamide + 2 proton + 5,6,7,8-Tetrahydrofolate ⇌ N1-(5-Phospho-D-ribosyl)glycinamide + Water + 5,10-Methenyltetrahydrofolate in the cytosol. rxn03005, encoded by L089_RS0115400 or WP_001028589.1.
- 2-Amino-4-hydroxy-6-hydroxymethyl-7,8-dihydropteridine diphosphate + 4-Aminobenzoate → Dihydropteroate + Diphosphate in the cytosol. dihydropteroate synthase (EC 2.5.1.15), encoded by 1328326.3.1272.peg. MetaNetX MNXR69004.
- meso-2,6-Diaminoheptanedioate + Water + Nicotinamide adenine dinucleotide phosphate ⇌ proton + L-2-Amino-6-oxopimelate + Nicotinamide adenine dinucleotide phosphate - reduced + Ammonium in the cytosol. Meso-diaminopimelate D-dehydrogenase (EC 1.4.1.16), encoded by 1328326.3.4359.peg. MetaNetX MNXR93769.
- 7,8-dihydroneopterin 3-triphosphate(4-) + Water → Dihydroneopterin monophosphate + proton + Diphosphate in the cytosol. Dihydroneopterin triphosphate pyrophosphatase (EC 3.6.1.-), no gene assigned. MetaNetX MNXR1717.
- Dihydroneopterin monophosphate + Water → Dihydroneopterin + hydrogenphosphate in the cytosol. Dihydroneopterin monophosphate dephosphorylase (EC 3.6.1.-), no gene assigned. MetaNetX MNXR1716.
- Dihydroneopterin → 2-Amino-4-hydroxy-6-hydroxymethyl-7,8-dihydropteridine + glycolaldehyde in the cytosol. dihydroneopterin aldolase (EC 4.1.2.25), encoded by 1328326.3.4567_7.peg. MetaNetX MNXR1567.
- 2-Amino-4-hydroxy-6-hydroxymethyl-7,8-dihydropteridine + ATP → 2-Amino-4-hydroxy-6-hydroxymethyl-7,8-dihydropteridine diphosphate + AMP + proton in the cytosol. 2-amino-4-hydroxy-6-hydroxymethyldihydropteridine diphosphokinase (EC 2.7.6.3), encoded by 1328326.3.1643.peg. MetaNetX MNXR55638.
- 5-formyltetrahydrofolate(2-) + ATP → ADP + 5,10-Methenyltetrahydrofolate + hydrogenphosphate in the cytosol. 5-Formethyltetrahydrofolate Cyclo-Ligase (EC 6.3.3.2), encoded by (WP_001534147.1 or L089_RS0121905) or WP_001263753.1. Rhea 10491; KEGG R02301; MetaNetX MNXR99668.
- GTP + Water → Formamidopyrimidine nucleoside triphosphate in the cytosol. GTP 7, 8-8, 9-Dihydrolase (EC 3.5.4.16), encoded by L089_RS0103360. MetaNetX MNXR2834.
- Formamidopyrimidine nucleoside triphosphate + Water → 2,5-Diaminopyrimidine nucleoside triphosphate + Formate + proton in the cytosol. Formamidopyrimidine Nucleoside Triphosphate 7, 8-8, 9-Dihydrolase (EC 3.5.4.16), encoded by L089_RS0103360. MetaNetX MNXR85297.
- 2,5-Diaminopyrimidine nucleoside triphosphate → 2,5-Diamino-6-(5-triphosphoryl-3,4-trihydroxy-2-oxopentyl)- amino-4-oxopyrimidine in the cytosol. GTP 7, 8-8, 9-Dihydrolase (EC 3.5.4.16), encoded by L089_RS0103360. MetaNetX MNXR74388.
- 7,8-dihydroneopterin 3-triphosphate(4-) + Water → 2,5-Diamino-6-(5-triphosphoryl-3,4-trihydroxy-2-oxopentyl)- amino-4-oxopyrimidine in the cytosol. 2-Amino-4-Hydroxy-6- (Erythro-1, 2, 3-Trihydroxypropyl) Dihydropteridine Triphosphate 7, 8-8, 9-Dihydrolase (EC 3.5.4.16), encoded by L089_RS0103360. MetaNetX MNXR74304.

Subsystem: Folate metabolism